De Novo Triacylglycerol Biosynthesis TG(14:1(9Z)/22:5(4Z,7Z,10Z,13Z,16Z)/16:1(9Z)) (SMP0021041, PW021916)

Organism: Homo sapiens
Category: Metabolite Pathway / Metabolic

Description:
A triglyceride (TG, triacylglycerol, TAG, or triacylglyceride) is an ester derived from glycerol and three fatty acids. Triglycerides are the main constituents of body fat in humans and other animals, as well as vegetable fat. They are also present in the blood to enable the bidirectional transference of adipose fat and blood glucose from the liver, and are a major component of human skin oils. (Wikipedia) De novo biosynthesis of triglycerides is also known as the phosphatidic acid pathway, and it is mainly associated with the liver and adipose tissue. All membrane-localized enzymes are coloured dark green in the image. First, dihydroxyacetone phosphate (or glycerone phosphate) from glycolysis is used by the cytosolic enzyme glycerol-3-phosphate dehydrogenase [NAD(+)] to synthesize sn-glycerol 3-phosphate. Second, the mitochondrial outer membrane enzyme glycerol-3-phosphate acyltransferase esterifies an acyl-group to the sn-1 position of sn-glycerol 3-phosphate to form 1-acyl-sn-glycerol 3-phosphate (lysophosphatidic acid or LPA). The next three steps are localized to the endoplasmic reticulum membrane. The enzyme 1-acyl-sn-glycerol-3-phosphate acyltransferase converts LPA into phosphatidic acid (1,2-diacyl-sn-glycerol 3-phosphate) by esterifying an acyl-group to the sn-2 position of the glycerol backbone. Next, magnesium-dependent phosphatidate phosphatase catalyzes the conversion of phosphatidic acid into diacylglycerol. Last, the enzyme diacylglycerol O-acyltransferase synthesizes triacylglycerol from diacylglycerol and a fatty acyl-CoA.

Reactions and transport:
1. NADH + Dihydroxyacetone phosphate + Hydrogen Ion => NAD + Glycerol 3-phosphate; catalyst: Glycerol-3-phosphate dehydrogenase [NAD(+)], cytoplasmic (GPD1)
2. Myristoleoyl-CoA + Glycerol 3-phosphate => Coenzyme A + LPA(14:1(9Z)/0:0); catalyst: Glycerol-3-phosphate acyltransferase 1, mitochondrial (GPAM)
3. Osbondoyl-CoA + LPA(14:1(9Z)/0:0) => Coenzyme A + PA(14:1(9Z)/22:5(4Z,7Z,10Z,13Z,16Z)); catalyst: 1-acyl-sn-glycerol-3-phosphate acyltransferase alpha (AGPAT1)
4. Water + PA(14:1(9Z)/22:5(4Z,7Z,10Z,13Z,16Z)) => DG(14:1(9Z)/22:5(4Z,7Z,10Z,13Z,16Z)/0:0) + Phosphate; catalyst: Phosphatidate phosphatase LPIN1 (LPIN1)
5. DG(14:1(9Z)/22:5(4Z,7Z,10Z,13Z,16Z)/0:0) + Palmitoleyl-CoA => Coenzyme A + TG(14:1(9Z)/22:5(4Z,7Z,10Z,13Z,16Z)/16:1(9Z)); catalyst: Diacylglycerol O-acyltransferase 1 (DGAT1)

Linked pathways:
Glycolysis via Dihydroxyacetone phosphate

Proteins:
Glycerol-3-phosphate acyltransferase 1, mitochondrial (GPAM, Q9HCL2); Glycerol-3-phosphate dehydrogenase [NAD(+)], cytoplasmic (GPD1, P21695); 1-acyl-sn-glycerol-3-phosphate acyltransferase alpha (AGPAT1, Q99943); Diacylglycerol O-acyltransferase 1 (DGAT1, O75907); Phosphatidate phosphatase LPIN1 (LPIN1, Q14693)

Metabolites:
Coenzyme A; DG(14:1(9Z)/22:5(4Z,7Z,10Z,13Z,16Z)/0:0); Dihydroxyacetone phosphate; Glycerol 3-phosphate; Hydrogen Ion; LPA(14:1(9Z)/0:0); Myristoleoyl-CoA; NAD; NADH; Osbondoyl-CoA; PA(14:1(9Z)/22:5(4Z,7Z,10Z,13Z,16Z)); Palmitoleyl-CoA; Phosphate; TG(14:1(9Z)/22:5(4Z,7Z,10Z,13Z,16Z)/16:1(9Z)); Water

References:
PMID 18238778, PMID 21873652, PMID 16214399, PMID 8944226, PMID 24549054, PMID 7772607, PMID 14702039, PMID 17974005